One subsystem of iMM1415 (opencobra/m_model_collection), a genome-scale metabolic model of Mus musculus: 10 reactions and 17 genes.
The model file names no subsystems; reactions are grouped by the subsystem or pathway that their identifiers have in BiGG, VMH, KEGG or MetaCyc, so a group may be only a fragment of its pathway.

1. Fucokinase, EC 2.7.1.52
   L-Fucose + ATP C10H12N5O13P3 => H+ + ADP C10H12N5O10P2 + L-Fucose 1-phosphate  (cytosol)
   Genes: Fcsk

2. Fucose-1-phosphate guanylyltransferase, EC 2.7.7.30
   H+ + GTP C10H12N5O14P3 + L-Fucose 1-phosphate <=> Diphosphate + GDP-L-fucose  (cytosol)
   Genes: Fpgt

3. GDP-L-fucose synthase, EC 1.1.1.271
   H+ + NADPH + GDP-4-dehydro-6-deoxy-D-mannose => GDP-L-fucose + NADP+  (cytosol)
   Genes: Gfus

4. D sorbitol reductase, EC 1.1.1.19, 1.1.1.2, 1.1.1.21
   D-Glucose + H+ + NADPH => NADP+ + D-Sorbitol  (cytosol)
   Genes: Akr7a5 or Akr1a1 or Akr1b1 or Akr1a1

5. D sorbitol dehydrogenase  D fructose producing, EC 1.1.1.14, 1.1.1.15
   NAD+ + D-Sorbitol => H+ + D-Fructose + NADH  (cytosol)
   Genes: Sord

6. Ketohexokinase, EC 2.7.1.3
   D-Fructose + ATP C10H12N5O13P3 => D-Fructose 1-phosphate + H+ + ADP C10H12N5O10P2  (cytosol)
   Genes: Khk or Khk

7. D Fructose 1 phosphate D glyceraldehyde 3 phosphate lyase, EC 4.1.2.13
   D-Fructose 1-phosphate <=> Dihydroxyacetone phosphate + D-Glyceraldehyde  (cytosol)
   Genes: Aldoa or Aldoa or Aldoa or Aldob or Aldoc

8. Triokinase, EC 2.7.1.28
   ATP C10H12N5O13P3 + D-Glyceraldehyde => H+ + ADP C10H12N5O10P2 + Glyceraldehyde 3-phosphate  (cytosol)

9. Fructose 2 6 bisphosphate 2 phosphatase, EC 3.1.3.46
   H2O + D Fructose 2 6 bisphosphate C6H10O12P2 => Phosphate + D-Fructose 6-phosphate  (cytosol)
   Genes: Fbp1 or Pfkfb4 or Pfkfb1 or Pfkfb3 or Pfkfb2 or Fbp2

10. 6 phosphofructo 2 kinase, EC 2.7.1.105
   ATP C10H12N5O13P3 + D-Fructose 6-phosphate => H+ + ADP C10H12N5O10P2 + D Fructose 2 6 bisphosphate C6H10O12P2  (cytosol)
   Genes: Pfkfb4 or Pfkfb1 or Pfkfb3 or Pfkfb2

Genes: Fpgt, Aldoa, Aldob, Aldoc, Fbp1, Pfkfb4, Pfkfb1, Pfkfb3, Pfkfb2, Fbp2, Fcsk, Gfus, Khk, Sord, Akr7a5, Akr1a1, Akr1b1

Subsystem: Fructose and mannose metabolism